Nicotinate and nicotinamide metabolism in an organism or community that the file does not name
Subsystem of bin18.mdl (vicru93/Community-scale-metabolic-modelling-in-AD), a genome-scale metabolic model of an organism or community that the file does not name. It holds 14 reactions and 20 genes.
The model file names no subsystems; reactions are grouped by the subsystem or pathway that their identifiers have in BiGG, VMH, KEGG or MetaCyc, so a group may be only a fragment of its pathway.

- Phosphate + N-Ribosylnicotinamide ⇌ H+ + Nicotinamide + Ribose 1-phosphate in the cytosol. N-Ribosylnicotinamide:orthophosphate ribosyltransferase (EC 2.4.2.1), encoded by bin18_SPAdes_re-assembly_contigs.fa_assembly.RAST.CDS.1742 and bin18_SPAdes_re-assembly_contigs.fa_assembly.RAST.CDS.1742_mRNA. KEGG R02294; MetaNetX MNXR103048.
- H2O + Nicotinamide → NH3 + Niacin in the cytosol. Nicotinamide amidohydrolase (EC 3.5.1.19, 3.5.1.4), encoded by bin18_SPAdes_re-assembly_contigs.fa_assembly.RAST.CDS.1800 and bin18_SPAdes_re-assembly_contigs.fa_assembly.RAST.CDS.1800_mRNA. Rhea 14548, 14546; KEGG R01268; MetaNetX MNXR101977.
- H2O + ATP + PRPP + Niacin → ADP + Phosphate + PPi + H+ + Nicotinate ribonucleotide in the cytosol. nicotinic acid mononucleotide pyrophosphorylase (EC 6.3.4.21, 2.4.2.11), encoded by bin18_SPAdes_re-assembly_contigs.fa_assembly.RAST.CDS.1891 and bin18_SPAdes_re-assembly_contigs.fa_assembly.RAST.CDS.1891_mRNA. Rhea 13395, 36164; KEGG R01724.
- H2O + Nicotinate ribonucleotide → Phosphate + Nicotinate D-ribonucleoside in the cytosol. Nicotinate D-ribonucleotide phosphohydrolase (EC 3.1.3.5), encoded by bin18_SPAdes_re-assembly_contigs.fa_assembly.RAST.CDS.739 and bin18_SPAdes_re-assembly_contigs.fa_assembly.RAST.CDS.739_mRNA. Rhea 30938; KEGG R03346; MetaNetX MNXR102027.
- Phosphate + Nicotinate D-ribonucleoside ⇌ H+ + Niacin + Ribose 1-phosphate in the cytosol. Nicotinate D-ribonucleoside:orthophosphate ribosyltransferase (EC 2.4.2.1), encoded by bin18_SPAdes_re-assembly_contigs.fa_assembly.RAST.CDS.1742 and bin18_SPAdes_re-assembly_contigs.fa_assembly.RAST.CDS.1742_mRNA. KEGG R02295; MetaNetX MNXR102011.
- PPi + Nicotinate ribonucleotide ⇌ PRPP + Niacin in the cytosol. Nicotinate D-ribonucleotide:diphosphate phosphoribosyltransferase (EC 2.4.2.11), encoded by bin18_SPAdes_re-assembly_contigs.fa_assembly.RAST.CDS.1891 and bin18_SPAdes_re-assembly_contigs.fa_assembly.RAST.CDS.1891_mRNA. Rhea 36166, 13396; KEGG R01724; MetaNetX MNXR101910, MNXR101909.
- H+ + PRPP + Quinolinate → CO2 + PPi + Nicotinate ribonucleotide in the cytosol. Nicotinate-nucleotide:pyrophosphate phosphoribosyltransferase (carboxylating) (EC 2.4.2.19), encoded by bin18_SPAdes_re-assembly_contigs.fa_assembly.RAST.CDS.1668_mRNA and bin18_SPAdes_re-assembly_contigs.fa_assembly.RAST.CDS.1668. Rhea 12736, 12735; KEGG R03348; MetaNetX MNXR101980.
- ATP + Nicotinate ribonucleotide ⇌ PPi + Deamido-NAD in the cytosol. ATP:nicotinamide-nucleotide adenylyltransferase (EC 2.7.7.18, 2.7.7.1), encoded by bin18_SPAdes_re-assembly_contigs.fa_assembly.RAST.CDS.194_mRNA and bin18_SPAdes_re-assembly_contigs.fa_assembly.RAST.CDS.194. Rhea 22863, 22861; KEGG R03005; MetaNetX MNXR101978.
- ATP + NH3 + Deamido-NAD → NAD + PPi + AMP + 2 H+ in the cytosol. deamido-NAD+:ammonia ligase (AMP-forming) (EC 6.3.5.1, 6.3.1.5), encoded by bin18_SPAdes_re-assembly_contigs.fa_assembly.RAST.CDS.1941_mRNA and bin18_SPAdes_re-assembly_contigs.fa_assembly.RAST.CDS.1941. Rhea 21191, 21189; KEGG R00189; MetaNetX MNXR101897.
- ATP + Nicotinamide ribonucleotide → NAD + PPi in the cytosol. ATP:nicotinamide-nucleotide adenylyltransferase (EC 2.7.7.18, 2.7.7.1), encoded by bin18_SPAdes_re-assembly_contigs.fa_assembly.RAST.CDS.194_mRNA and bin18_SPAdes_re-assembly_contigs.fa_assembly.RAST.CDS.194. Rhea 21361, 21363; KEGG R00137; MetaNetX MNXR95841.
- ATP + NAD ⇌ NADP + ADP + H+ in the cytosol. ATP:NAD+ 2'-phosphotransferase (EC 2.7.1.23), encoded by bin18_SPAdes_re-assembly_contigs.fa_assembly.RAST.CDS.1295 and bin18_SPAdes_re-assembly_contigs.fa_assembly.RAST.CDS.1295_mRNA. Rhea 18632, 18630; KEGG R00104; MetaNetX MNXR101882.
- O2 + L-Aspartate → H2O2 + H+ + Iminoaspartate in the cytosol. L-aspartate:oxygen oxidoreductase (EC 1.4.3.16), encoded by bin18_SPAdes_re-assembly_contigs.fa_assembly.RAST.CDS.1669_mRNA and bin18_SPAdes_re-assembly_contigs.fa_assembly.RAST.CDS.1669. Rhea 25879, 25877; KEGG R00481; MetaNetX MNXR96094.
- Glycerone-phosphate + Iminoaspartate → 2 H2O + Phosphate + Quinolinate in the cytosol. glycerone phosphate:iminosuccinate alkyltransferase (cyclizing) (EC 2.5.1.72), encoded by bin18_SPAdes_re-assembly_contigs.fa_assembly.RAST.CDS.1670_mRNA and bin18_SPAdes_re-assembly_contigs.fa_assembly.RAST.CDS.1670. Rhea 25891, 25889; KEGG R04292; MetaNetX MNXR103400.
- NAD + L-Aspartate → NADH + 2 H+ + Iminoaspartate in the cytosol. L-aspartate:NAD+ oxidoreductase (deaminating) (EC 1.4.1.21), no gene assigned. Rhea 42443; KEGG R07410; MetaNetX MNXR96089.